AGORA2 Streptococcus pneumoniae JJA: Alanine and aspartate metabolism
Organism: Streptococcus pneumoniae JJA
9 reactions and 12 genes.

1. L-alanine dehydrogenase (ALAD_L), EC 1.4.1.1
   L-alanine + H2O + NAD+ → H+ + NADH + Ammonium + Pyruvate  (cytosol)
   Genes: 488222.3.942.peg or 488222.3.943.peg or 488222.3.944.peg

2. Alanine Racemase (ALAR), EC 5.1.1.1
   L-alanine ⇌ D-alanine  (cytosol)
   Genes: 488222.3.1666.peg

3. D-alanine--D-alanine ligase (EC 6.3.2.4) (ALAALA)
   2 D-alanine + ATP → ADP + D-Alanyl-D-alanine + H+ + phosphate  (cytosol)

4. Argininosuccinate Lyase (ARGSL), EC 4.3.2.1
   N(omega)-(L-Arginino)succinate ⇌ L-arginine + Fumarate  (cytosol)
   Genes: 488222.3.140_26.peg or 488222.3.79_25.peg

5. Argininosuccinate Synthase (ARGSS), EC 6.3.4.5
   L-aspartate + ATP + L-citrulline → AMP + N(omega)-(L-Arginino)succinate + H+ + Diphosphate  (cytosol)
   Genes: 488222.3.138_23.peg or 488222.3.139_23.peg

6. Asparagine Synthase (Glutamine-Hydrolysing) (ASNS1), EC 6.3.5.4
   L-aspartate + ATP + L-glutamine + H2O → AMP + L-asparagine + L-glutamate + H+ + Diphosphate  (cytosol)
   Genes: 488222.3.176_11.peg

7. L-Asparagine Amidohydrolase / Cyanoamino Acid Metabolism / Nitrogen Metabolism Ec:3.5.1.1 Ec:3.5.1.38 (r0127)
   L-asparagine + H2O → L-aspartate + Ammonium  (cytosol)
   Genes: 488222.3.2048_15.peg

8. asparagine synthetase (ASNS2), EC 6.3.1.1
   L-aspartate + ATP + Ammonium → AMP + L-asparagine + H+ + Diphosphate  (cytosol)
   Genes: 488222.3.2020.peg

9. Aspartate Transaminase (ASPTA), EC 2.6.1.1
   2-Oxoglutarate + L-aspartate ⇌ L-glutamate + Oxaloacetate  (cytosol)
   Genes: 488222.3.1517.peg